Reactions with no subsystem in Gardnerella vaginalis
Subsystem of 2702.338 (emmamglass/bacterialvaginosis_interactions), a genome-scale metabolic model of Gardnerella vaginalis. It holds 91 reactions and 38 genes.
Identifiers like mro:MROS_1678 are KEGG genes, often of other species, which seem to stand in for this genome's matching genes.

reaction | equation | compartment | EC | gene rule | PMID
ATP:N-acetyl-D-glucosamine 1-phosphotransferase | ATP + N-Acetyl-beta-D-glucosamine <=> 2-acetamido-2-deoxy-1-O-phosphonato-alpha-D-glucopyranose + ADP + H+ | cytosol | 2.7.1.162 | mro:MROS_1678 | -
N-Acetylmuramoyl-Ala amidohydrolase | N-Acetylmuramoyl-Ala + H2O <=> N-Acetyl-D-muramoate + L-Alanine | cytosol | 3.5.1.28 | cth:Cthe_0605 or lagl:BEN83_03485 or aur:HMPREF9243_1865 | -
Protein biosynthesis | 0.05 L-Histidine + 0.5 L-Lysine + 0.5 L-Alanine + 0.25 L-Arginine + 0.5 L-Asparagine + 0.5 L-Aspartate + 0.05 L-Cysteine + 0.25 L-Glutamine + 0.5 L-Glutamate + 0.5 Glycine + 0.5 L-Isoleucine + 0.5 L-Leucine + 0.25 L-Methionine + 0.5 L-Phenylalanine + 0.25 L-Proline + 0.5 L-Serine + 0.5 L-Threonine + 0.05 L-Tryptophan + 0.25 L-Tyrosine + 0.5 L-Valine + H2O + 20 ATP => Protein biosynthesis + 20 ADP + 20 Phosphate | cytosol | - | - | -
Biomass Reaction | 0.4 Protein biosynthesis + 0.15 RNA transcription + 0.05 DNA replication + 0.05 Lipid + 0.2 Cell Wall polymer + 0.2 Cofactor Pool + 20 H2O + 20 ATP => Biomass + 20 ADP + 20 Phosphate | cytosol | - | - | -
aminopeptidase (met-ala) | L-met-L-ala + H2O <=> L-Alanine + L-Methionine | cytosol | - | - | -
aminopeptidase (ala-leu) | L-ala-L-leu + H2O <=> L-Alanine + L-Leucine | cytosol | - | - | -
aminopeptidase (ala-his) | L-ala-L-his + H2O <=> L-Alanine + L-Histidine | cytosol | - | - | -
aminopeptidase (ala-gln) | L-ala-L-gln + H2O <=> L-Alanine + L-Glutamine | cytosol | - | - | -
para-aminobenzoate synthetase component II | L-Glutamine + Chorismate => Pyruvate + L-Glutamate + H+ + ABEE | cytosol | - | - | -
(S)-2-Acetolactate pyruvate-lyase (carboxylating) | 2-Hydroxyethyl-ThPP + Pyruvate <=> TPP + (2S)-2-hydroxy-2-methyl-3-oxobutanoate | cytosol | 2.2.1.6 | gva:HMPREF0424_1043 | -
(S)-2-Aceto-2-hydroxybutanoate pyruvate-lyase (carboxylating) | 2-Oxobutyrate + 2-Hydroxyethyl-ThPP <=> 2-Aceto-2-hydroxybutanoate + TPP | cytosol | 2.2.1.6 | gva:HMPREF0424_1043 | -
2-Acetolactate pyruvate-lyase (carboxylating) | Pyruvate + 2-Hydroxyethyl-ThPP <=> TPP + ALCTT | cytosol | 2.2.1.6 | gva:HMPREF0424_1043 | -
Pyruvate Oxidase (2) | H2O + 1.5 O2 + Phosphate + Pyruvate + H+ <=> CO2 + 2 H2O2 + Acetylphosphate | cytosol | - | - | -
Ornithine Aminotransferase | 2,5-Diaminopentanoate + 2-Oxoglutarate <=> L-Glutamate + L-Glutamate5-semialdehyde | cytosol | - | - | -
Cofactor Pool | 0.005 Na+ + 0.005 K+ + 0.005 BIOT + 0.005 PAN + 0.005 Pyridoxol + 0.005 Folate + 0.005 Nicotinamide + 0.005 ABEE + 0.005 Riboflavin + 0.005 Thiamin + 0.005 Co2+ + 0.005 Mn2+ + 0.005 Mg + 0.005 Ca2+ + 0.005 Fe2+ + 0.005 Cl- + 0.005 Acetyl-CoA + 0.0005 CoA + 0.0005 FAD + 0.005 NAD + 0.005 NADH + 0.005 NADP + 0.005 NADPH + 0.005 ATP + 0.005 ADP + 0.5 Phosphate + 0.005 PPi + 0.005 GTP + 0.005 GDP => Cofactor Pool | cytosol | - | - | -
Fructokinase | ATP + D-Fructose <=> ADP + H+ + D-fructose-6-phosphate | cytosol | 2.7.1.1, 2.7.1.4 | gva:HMPREF0424_0462 | -
Monocarboxylic acid amide amidohydrolase | Monocarboxylic acid amide + H2O <=> Carboxylic acid + NH3 | cytosol | 3.5.1.4 | lagg:B0E33_10030 or vei:Veis_0353 | -
biotin carboxylase | ATP + H2CO3 + Holo-[carboxylase] <=> Carboxybiotin-carboxyl-carrier protein + ADP + Phosphate + H+ | cytosol | 6.3.4.14 | gva:HMPREF0424_1199 | -
Glucose 6-Phosphate Dehydrogenase (G6P-A) | NADP + 6-O-phosphonato-alpha-D-glucopyranose <=> NADPH + H+ + 6-phospho-D-glucono-1-5-lactone | cytosol | 1.1.1.49 | gva:HMPREF0424_0185 | -
ATP:adenylylsulfate 3'-phosphotransferase | Adenylylselenate + ATP <=> 3'-Phosphoadenylylselenate + ADP + H+ | cytosol | 2.7.1.25 | gak:X907_0578 or rpe:RPE_1761 or pmob:HG718_01310 or abq:ABAZ39_06030 or azt:TSH58p_03810 | -
O3-Acetyl-L-serine acetate-lyase (adding hydrogen sulfide) | H2S2O3 + O-Acetyl-L-serine + trdrd <=> Acetate + H+ + Sulfite + L-Cysteine + trdox | cytosol | 2.5.1.47, 2.5.1.49 | gva:HMPREF0424_0640 or pfla:Pflav_073950 or gvg:HMPREF0421_21031 | -
Citrate Oxaloacetate-Lyase (Forming Acetate From The Pro-S Carboxymethyl Group Of Citrate) | Citrate <=> Acetate + Oxaloacetate | cytosol | 4.1.3.6 | - | -
Hydrogen Sulfide Nadp Oxidoreductase | 3 H2O + NADP + H2S <=> NADPH + 5 H+ + Sulfite | cytosol | - | - | -
CTP:tRNA cytidylyltransferase | CTP + tRNA with a 3' cytidine <=> tRNA with a 3' CC + PPi + H+ | cytosol | 2.7.7.72 | chu:CHU_2535 | -
ATP:tRNA adenylyltransferase | tRNA with a 3' CC + ATP <=> tRNA with a 3' CCA end + PPi + H+ | cytosol | 2.7.7.72 | chu:CHU_2535 | -
dTDPglucose 4-epimerase | dTDPglucose <=> dTDP-galactose | cytosol | 5.1.3.2 | gva:HMPREF0424_1119 | -
R05617_c | 14 Farnesylfarnesylgeraniol + 37 1-4-Dihydroxy-2-naphthoate <=> 47 2dmmq7 + 27 CO2 + 14 PPi + 135 H+ | cytosol | - | gva:HMPREF0424_0615 | -
Pled | 2 GTP <=> cdiGMP + 2 PPi + 2 H+ | cytosol | 2.7.7.65 | pcay:FRD00_28285 or cbol:CGC65_22630 or bmx:BMS_2753 or mbu:Mbur_1899 or cpaf:C6V80_04745 or gba:J421_2715 | -
tRNA-guanine:queuine tRNA-ribosyltransferase | Base Q + tRNA guanine <=> tRNA queuine + Guanine | cytosol | 2.4.2.29 | gva:HMPREF0424_1343 | -
Alpha-Amylase, Amy3, Putative / 1,4-Alpha-D-Glucan Glucanohydrolase, Putative | Starch <=> Dextrin | cytosol | 3.2.1.1 | gva:HMPREF0424_1294 or gva:HMPREF0424_0609 | -
Atp:L-Selenomethione S-Adenosyltransferase | H2O + ATP + Selenomethionine <=> Se-Adenosylselenomethionine + Phosphate + PPi + H+ | cytosol | 2.5.1.6 | gva:HMPREF0424_0913 | -
Os03g0599800 protein | UDP-L-arabinofuranose <=> UDP-L-arabinose | cytosol | 5.4.99.30 | gva:HMPREF0424_1179 or lacy:A4V08_23345 | -
(E)-Octaprenyl-Diphosphate:Isopentenyl-Diphosphate Octaprenyltranstransferase | Isopentenyldiphosphate + Farnesylfarnesylgeraniol => Solanesyl diphosphate + PPi + H+ | cytosol | 2.5.1.-, 2.5.1.84, 2.5.1.85 | - | -
OPPSYN-RXN | Isopentenyldiphosphate + Solanesyl diphosphate => (2E,6E,10E,14E,18E,22E,26E,30E,34E)-3,7,11,15,19,23,27,31,35,39-decamethyltetraconta-2,6,10,14,18,22,26,30,34,38-decaen-1-yl diphosphate + PPi + H+ | cytosol | 2.5.1.- | - | -
undecaprenyl-diphosphate synthase | Isopentenyldiphosphate + (2E,6E,10E,14E,18E,22E,26E,30E,34E)-3,7,11,15,19,23,27,31,35,39-decamethyltetraconta-2,6,10,14,18,22,26,30,34,38-decaen-1-yl diphosphate => PPi + H+ + Bactoprenyl diphosphate | cytosol | - | - | -
undecaprenyl-diphosphate synthase | (E,E,E,E,E,E,E,Z,Z) Decaprenyl diphosphate + Isopentenyldiphosphate <=> PPi + H+ + Bactoprenyl diphosphate | cytosol | - | - | -
CDP-Diacylglycerol pyrophostatase (n-C16:0) | CDP-1,2-dihexadecanoylglycerol + H2O <=> 1,2-dihexadecanoyl-sn-glycerol 3-phosphate + CMP + H+ | cytosol | 3.6.1.26 | - | -
palmitoyl-1-acylglycerol-3-phosphate O-acyltransferase | 1-hexadecanoyl-sn-glycerol 3-phosphate + Palmitoyl-CoA <=> CoA + 1,2-dihexadecanoyl-sn-glycerol 3-phosphate | cytosol | 2.3.1.51 | - | -
diacylglycerol kinase (n-C16:0) | ATP + 1,2-Diacyl-sn-glycerol dihexadecanoyl <=> ADP + 1,2-dihexadecanoyl-sn-glycerol 3-phosphate | cytosol | 2.7.1.107 | - | -
Hydrogen-sulfide:ferredoxin oxidoreductase | 3 H2O + Selenide + 6 Oxidizedferredoxin <=> 7 H+ + Selenite + 6 Reducedferredoxin | cytosol | 1.8.7.1 | - | -
Hydrogen selenide:NADP+ oxidoreductase | 3 H2O + 3 NADPH + Selenide <=> 3 NADP + 10 H+ + Selenite | cytosol | 1.8.1.2 | - | -
Teichoic acid biosynthesis | N-Acetyl-beta-D-mannosaminyl-1,4-N-acetyl-D- glucosaminyldiphosphoundecaprenol + CDPglycerol => Teichoic acid + CMP | cytosol | - | - | -
Gram positive cell wall biosynthesis | 1.5 generic peptidoglycan (mass) + 0.05 Teichoic acid => Cell Wall polymer | cytosol | - | - | -
CTP:Sedoheptulose 7-phosphate 1-phosphotransferase | CTP + Sedoheptulose7-phosphate <=> H+ + CDP + Sedoheptulose 1,7-bisphosphate | cytosol | 2.7.1.11 | - | -
UTP:Sedoheptulose 7-phosphate 1-phosphotransferase | UTP + Sedoheptulose7-phosphate <=> UDP + H+ + Sedoheptulose 1,7-bisphosphate | cytosol | 2.7.1.11 | - | -
rxn41598_c | 40 H2O + 40 ATP + N2 + 12 Reduced-ferredoxins <=> 40 ADP + 40 Phosphate + 2 NH3 + 26 H+ + 3 H2 + 12 Oxidized-ferredoxins | cytosol | 1.18.6.2 | - | -
Threonine dehydrogenase | Acetyl-CoA + Glycine + H2 => CoA + L-Threonine | cytosol | - | - | -
fatty-acid--CoA ligase (n-C24:0), peroxisomal | ATP + CoA + tetracosanoate => Lignoceroyl-CoA + PPi + AMP + H+ | cytosol | - | - | -
fatty acid oxidation (tetradecansoyl-CoA), peroxisomal | 3 H2O + 3 NAD + 3 O2 + 3 CoA + Lignoceroyl-CoA <=> strcoa + 3 NADH + 3 Acetyl-CoA + 3 H2O2 + 3 H+ | cytosol | - | - | -
Fatty acid oxidation (double bond on odd num. carbon), peroxisomal | 6 H2O + 6 NAD + 5 O2 + 6 CoA + Tetradecenoyl-CoA <=> 6 NADH + 7 Acetyl-CoA + 5 H2O2 + 7 H+ | cytosol | - | - | -
stearoyl-1-acylglycerol-3-phosphate O-acyltransferase | 1-octadecanoyl-sn-glycerol 3-phosphate + H+ + strcoa <=> CoA + 1,2-dioctadecanoyl-sn-glycerol 3-phosphate | cytosol | 2.3.1.51 | - | -
cardiolipin hydrolase (periplasm, n-C18:0) | cardiolipin tetraoctadecanoyl + H2O <=> 1,2-dioctadecanoyl-sn-glycerol 3-phosphate + Phosphatidylglycerol dioctadecanoyl | cytosol | - | - | -
cardiolipin synthase (periplasmic, n-C18:0) | 2 Phosphatidylglycerol dioctadecanoyl <=> Glycerol + cardiolipin tetraoctadecanoyl | cytosol | - | - | -
Lipid composition | 0.005 Phosphatidylglycerophosphate ditetradecanoyl + 0.005 Phosphatidylglycerophosphate dihexadecanoyl + 0.005 Phosphatidylglycerol dioctadecanoyl + 0.005 Diglucosyl-1,2 dipalmitoylglycerol + 0.005 Diglucosyl-1,2 dimyristoylglycerol + 0.005 Monoglucosyl-1,2 dipalmitoylglycerol + 0.005 Monoglucosyl-1,2 dimyristoylglycerol => Lipid | cytosol | - | - | -
palmitoyl-UDP-glucosyltransferase (monoglucosyl) | 1,2-Diacyl-sn-glycerol dihexadecanoyl + UDP-glucose <=> Monoglucosyl-1,2 dipalmitoylglycerol + UDP | cytosol | - | - | -
palmitoyl-UDP-glucosyltransferase (diglucosyl) | UDP-glucose + Monoglucosyl-1,2 dipalmitoylglycerol <=> Diglucosyl-1,2 dipalmitoylglycerol + UDP | cytosol | - | - | -
rxn11511 | Fructoselysine 6-phosphate + H2O <=> L-Lysine + D-glucose-6-phosphate | cytosol | 3.5.-.- | - | -
aminopeptidase (pro-gly) | L-Prolinylglycine + H2O => Glycine + 2 H+ + L-Proline | cytosol | 3.4.11.2 | - | -
Protoporphyrinogen oxidase | 3 O2 + 6 H+ + ProtoporphyrinogenIX <=> 6 H2O + Protoporphyrin | cytosol | 1.3.3.4 | - | -
protoporphyrinogen oxidase anaerobic | ProtoporphyrinogenIX <=> 6 H+ + Protoporphyrin | cytosol | - | - | -
rxn41610_c | Phosphate + Celloheptaose <=> Maltohexaose + Glucose-1-phosphate | cytosol | - | - | -
Maltodextrin phosphorylase (maltopentaose) | Maltopentaose + Phosphate <=> Glucose-1-phosphate + Maltotetraose | cytosol | - | - | -
Maltodextrin phosphorylase (maltohexaose) | Phosphate + Maltohexaose <=> Glucose-1-phosphate + Maltopentaose | cytosol | - | - | -
myristoyl-UDP-glucosyltransferase (monoglucosyl) | 1,2-Diacyl-sn-glycerol ditetradecanoyl + UDP-glucose <=> Monoglucosyl-1,2 dimyristoylglycerol + UDP | cytosol | - | - | -
myristoyl-UDP-glucosyltransferase (diglucosyl) | UDP-glucose + Monoglucosyl-1,2 dimyristoylglycerol <=> Diglucosyl-1,2 dimyristoylglycerol + UDP | cytosol | - | - | -
Phosphatidylglycerol synthase (n-C16:0) | Glycerol-3-phosphate + CDP-1,2-dihexadecanoylglycerol <=> Phosphatidylglycerophosphate dihexadecanoyl + CMP | cytosol | 2.7.8.5 | - | -
Biotin synthase | H2O + ATP + 2 NAD + H2S + Dethiobiotin => 2 NADH + PPi + AMP + 3 H+ + BIOT | cytosol | - | - | -
UDP-N-acetylmuramate:L-alanyl-gamma-D-glutamyl-meso-diaminopimelate-D-alanine ligase | L-alanine-D-glutamate-meso-2,6-diaminoheptanedioate-D-alanine + ATP + UDP-MurNAc <=> ADP + Phosphate + H+ + UDP-N-acetylmuramoyl-L-alanyl-D-gamma-glutamyl-meso-2,6-diaminopimelate-D-alanine | cytosol | - | - | -
UDP-N-acetylmuramoyl-L-alanyl-D-gamma-glutamyl-meso-2,6-diaminopimelate-D-alanine L,D-carboxypeptidase | UDP-N-acetylmuramoyl-L-alanyl-D-gamma-glutamyl-meso-2,6-diaminopimelate-D-alanine + H2O <=> D-Alanine + UDP-N-acetylmuramoyl-L-alanyl-D-gamma-glutamyl-meso-2-6-diaminopimelate | cytosol | - | - | -
DNA replication | dATP + 0.5 dCTP + TTP + 0.5 dGTP + 4 ATP + H2O => DNA replication + 4 ADP + 4 Phosphate + PPi | cytosol | - | - | -
myristoyl-glycerol-3-phosphate O-acyltransferase | Glycerol-3-phosphate + Myristoyl-CoA <=> CoA + 1-tetradecanoyl-sn-glycerol 3-phosphate | cytosol | 2.3.1.15 | - | -
myristoyl-1-acylglycerol-3-phosphate O-acyltransferase | Myristoyl-CoA + 1-tetradecanoyl-sn-glycerol 3-phosphate + H+ <=> 1,2-ditetradecanoyl-sn-glycerol 3-phosphate + CoA | cytosol | 2.3.1.51 | - | -
diacylglycerol kinase (n-C14:0) | ATP + 1,2-Diacyl-sn-glycerol ditetradecanoyl <=> ADP + 1,2-ditetradecanoyl-sn-glycerol 3-phosphate | cytosol | 2.7.1.107 | - | -
CDP-Diacylglycerol pyrophostatase (n-C14:0) | CDP-1,2-ditetradecanoylglycerol + H2O <=> CMP + H+ + 1,2-ditetradecanoyl-sn-glycerol 3-phosphate | cytosol | 3.6.1.26 | - | -
Phosphatidylglycerol synthase (n-C14:0) | CDP-1,2-ditetradecanoylglycerol + Glycerol-3-phosphate <=> CMP + Phosphatidylglycerophosphate ditetradecanoyl | cytosol | 2.7.8.5 | - | -
5',5'''-P-1,P-4-tetraphosphate phosphorylase | ADP + GTP + H+ <=> H2O + Phosphate + AppppA | cytosol | - | - | -
L-aspartate oxidase | FAD + L-Aspartate + Glycerone-phosphate => 2 H2O + Phosphate + H+ + FADH2 + Quinolinate | cytosol | - | - | -
Nicotinate Nucleotide Pyrophosphate Phosphoribosyltransferase Carboxylating | 3 Quinolinate + H+ + 5 PRPP => 6 PPi + 13 CO + 3 Nicotinate ribonucleotide | cytosol | - | - | -
Peptidoglycan synthesis | Undecaprenyl-diphospho-N-acetylmuramoyl-(N-acetylglucosamine)-L-alanyl-gamma-D-glutamyl-L-lysyl-D-alanyl-D-alanine + Undecaprenyl-diphospho-N-acetylmuramoyl--N-acetylglucosamine-L-ala-D-glu-meso-2-6-diaminopimeloyl-D-ala-D-ala + 4 ATP + H2O => generic peptidoglycan (mass) + Bactoprenyl diphosphate + 0.5 D-Alanine + 4 ADP + 4 Phosphate | cytosol | - | - | -
RNA transcription | 0.5 CTP + 0.5 UTP + 2 ATP + 0.5 GTP + H2O => RNA transcription + 2 ADP + 2 Phosphate + PPi | cytosol | - | - | -
Decaprenyl diphosphate synthase | 7 Isopentenyldiphosphate + Farnesyldiphosphate <=> 7 PPi + 7 H+ + (E,E,E,E,E,E,E,Z,Z) Decaprenyl diphosphate | cytosol | - | - | -
AcylCarrierProteinSynthase | H2O + CoA => Adenosine 3-5-bisphosphate + 2 H+ + Phosphopantetheine | cytosol | - | - | -
3'(2'),5'-BISPHOSPHATE-NUCLEOTIDASE-RXN | Adenosine 3-5-bisphosphate + H2O => Phosphate + AMP | cytosol | 3.1.3.7 | dal:Dalk_2742 or kst:KSMBR1_2007 or gva:HMPREF0424_0442 | -
Pyridoxal 5'-Phosphate Synthase (Glutamine Hydrolyzing) | NH3 + ribose-5-phosphate + Glyceraldehyde3-phosphate => 4 H2O + Phosphate + Pyridoxal phosphate + H+ | cytosol | 4.3.3.6 | - | -
Glycerol-3-Phosphate: Acyl-Coa Acyltransferase (16:0) | H+ + Glycerol-3-phosphate + Palmitoyl-CoA <=> CoA + 1-hexadecanoyl-sn-glycerol 3-phosphate | cytosol | 2.3.1.15 | - | -
Utp-Monosaccharide-1-Phosphate Uridylyltransferase | UTP + N-Acetyl-D-glucosamine1-phosphate <=> PPi + UDP-N-acetyl-D-mannosamine | cytosol | 2.7.7.64 | - | -
Myristicoyl-CoA desaturase (n-C14:0CoA -> n-C14:1CoA) | NADPH + O2 + 2 H+ + Myristoyl-CoA <=> 2 H2O + NADP + Tetradecenoyl-CoA | cytosol | - | - | -
ornithine carbamoyltransferase | Carbamoylphosphate + 2,5-Diaminopentanoate => Phosphate + H+ + Citrulline | cytosol | 2.1.3.3 | - | -
Sodium Pump | H2O [extracellular] + ATP [cytosol] + 2 K+ [extracellular] + 3 Na+ [extracellular] <=> ADP [cytosol] + Phosphate [cytosol] + H+ [cytosol] + 2 K+ [cytosol] + 3 Na+ [cytosol] | several | 3.6.3.9, 7.2.2.l | - | -
Cyanoglycoside glucohydrolase | Cyanoglycoside + H2O <=> Cyanohydrin + D-Glucose | cytosol | 3.2.1.21 | now:GBF35_11770 or noa:BKM31_32915 | -
UDPglucose:(S)-4-hydroxymandelonitrile beta-D-glucosyltransferase | UDP-glucose + Cyanohydrin <=> Cyanoglycoside + UDP | cytosol | 2.4.1.178, 2.4.1.63, 2.4.1.85 | - | -